One subsystem of . (ModelSEED/MicrobiomeNotebooks), a genome-scale metabolic model of Bacteroides uniformis ATCC 8492: 16 reactions and 14 genes.
The model file names no subsystems; reactions are grouped by the subsystem or pathway that their identifiers have in BiGG, VMH, KEGG or MetaCyc, so a group may be only a fragment of its pathway.

- H2O + NAD => AMP + 2 H+ + Nicotinamide ribonucleotide in the cytosol. NAD+ phosphohydrolase (EC 3.6.1.22, 3.6.1.9), encoded by DHPHOK_16575.
- H2O + Nicotinamide ribonucleotide => Phosphate + N-Ribosylnicotinamide in the cytosol. Nicotinamide ribonucleotide phosphohydrolase (EC 3.1.3.5), encoded by DHPHOK_02215 or DHPHOK_02220 or DHPHOK_11750 or DHPHOK_07805.
- Phosphate + N-Ribosylnicotinamide <=> H+ + Nicotinamide + Ribose 1-phosphate in the cytosol. N-Ribosylnicotinamide:orthophosphate ribosyltransferase (EC 2.4.2.1), encoded by DHPHOK_10770.
- Phosphate + Nicotinate D-ribonucleoside <=> H+ + Niacin + Ribose 1-phosphate in the cytosol. Nicotinate D-ribonucleoside:orthophosphate ribosyltransferase (EC 2.4.2.1), encoded by DHPHOK_10770.
- H2O + ATP + PRPP + Niacin => ADP + Phosphate + PPi + H+ + Nicotinate ribonucleotide in the cytosol. nicotinic acid mononucleotide pyrophosphorylase (EC 2.4.2.11, 6.3.4.21), encoded by DHPHOK_13915.
- H2O + Nicotinate ribonucleotide => Phosphate + Nicotinate D-ribonucleoside in the cytosol. Nicotinate D-ribonucleotide phosphohydrolase (EC 3.1.3.5), encoded by DHPHOK_02215 or DHPHOK_02220 or DHPHOK_11750 or DHPHOK_07805.
- H2O + Nicotinamide ribonucleotide <=> NH3 + Nicotinate ribonucleotide in the cytosol. Nicotinamide-D-ribonucleotide amidohydrolase (EC 3.5.1.42), encoded by DHPHOK_15560.
- ATP + Nicotinate ribonucleotide <=> PPi + Deamido-NAD in the cytosol. ATP:nicotinamide-nucleotide adenylyltransferase (EC 2.7.7.1, 2.7.7.18), encoded by DHPHOK_18710.
- H2O + ATP + L-Glutamine + Deamido-NAD => NAD + PPi + AMP + L-Glutamate + 2 H+ in the cytosol. Deamido-NAD+:L-glutamine amido-ligase (AMP-forming) (EC 6.3.5.1), encoded by DHPHOK_11330.
- ATP + NH3 + Deamido-NAD => NAD + PPi + AMP + 2 H+ in the cytosol. deamido-NAD+:ammonia ligase (AMP-forming) (EC 6.3.1.5, 6.3.5.1), encoded by DHPHOK_11330.
- PPi + Nicotinate ribonucleotide <=> PRPP + Niacin in the cytosol. Nicotinate D-ribonucleotide:diphosphate phosphoribosyltransferase (EC 2.4.2.11), encoded by DHPHOK_13915.
- H+ + PRPP + Quinolinate => CO2 + PPi + Nicotinate ribonucleotide in the cytosol. Nicotinate-nucleotide:pyrophosphate phosphoribosyltransferase (carboxylating) (EC 2.4.2.19), encoded by DHPHOK_16660.
- ATP + Nicotinamide ribonucleotide => NAD + PPi in the cytosol. ATP:nicotinamide-nucleotide adenylyltransferase (EC 2.7.7.1, 2.7.7.18), encoded by DHPHOK_18710.
- ATP + NAD <=> NADP + ADP + H+ in the cytosol. ATP:NAD+ 2'-phosphotransferase (EC 2.7.1.23), encoded by DHPHOK_00855.
- O2 + L-Aspartate => H2O2 + H+ + Iminoaspartate in the cytosol. L-aspartate:oxygen oxidoreductase (EC 1.4.3.16), encoded by DHPHOK_04810.
- Glycerone-phosphate + Iminoaspartate => 2 H2O + Phosphate + Quinolinate in the cytosol. glycerone phosphate:iminosuccinate alkyltransferase (cyclizing) (EC 2.5.1.72), encoded by DHPHOK_04875.

Subsystem: Nicotinate and nicotinamide metabolism